Lysine biosynthesis in an organism or community that the file does not name
Subsystem of Rmarinus_578_model (steinng/rmarinus), a genome-scale metabolic model of an organism or community that the file does not name. It holds 7 reactions and 7 genes.

1. dihydrodipicolinate synthase (DHDPS)
   L-Aspartate 4-semialdehyde + Pyruvate → (2S,4S)-4-hydroxy-2,3,4,5-Tetrahydrodipicolinate + H2O + H+  (cytosol)
   Genes: peg.1675
   MetaNetX MNXR97394

2. dihydrodipicolinate reductase (NADPH) (DHDPRy), EC 1.3.1.26
   (2S,4S)-4-hydroxy-2,3,4,5-Tetrahydrodipicolinate + H+ + NADPH → H2O + NADP+ + 2,3,4,5-Tetrahydrodipicolinate  (cytosol)
   Genes: peg.1674
   MetaNetX MNXR97393

3. 2,3,4,5-tetrahydropyridine-2,6-dicarboxylate N-succinyltransferase (THDPS), EC 2.3.1.117
   H2O + Succinyl-CoA + 2,3,4,5-Tetrahydrodipicolinate → CoA + N-Succinyl-2-L-amino-6-oxoheptanedioate  (cytosol)
   Genes: peg.1677
   Rhea 17325, 17326; KEGG R04365; MetaNetX MNXR104806

4. succinyldiaminopimelate transaminase (SDPTA), EC 2.6.1.17
   2-Oxoglutarate + N-Succinyl-LL-2,6-diaminoheptanedioate ⇌ L-Glutamate + N-Succinyl-2-L-amino-6-oxoheptanedioate  (cytosol)
   Genes: peg.953
   Rhea 11960, 11961; KEGG R04475; MetaNetX MNXR104301

5. succinyl-diaminopimelate desuccinylase (SDPDS), EC 3.5.1.18
   H2O + N-Succinyl-LL-2,6-diaminoheptanedioate → LL-2,6-Diaminoheptanedioate + Succinate  (cytosol)
   Genes: peg.1641
   Rhea 22608, 22609; KEGG R02734; MetaNetX MNXR104300

6. diaminopimelate epimerase (DAPE), EC 5.1.1.7
   LL-2,6-Diaminoheptanedioate ⇌ meso-2,6-Diaminoheptanedioate  (cytosol)
   Genes: peg.762
   Rhea 15393, 15394; KEGG R02735; MetaNetX MNXR97143

7. diaminopimelate decarboxylase (DAPDC), EC 4.1.1.20
   meso-2,6-Diaminoheptanedioate + H+ → CO2 + L-Lysine  (cytosol)
   Genes: peg.1673
   Rhea 15101, 15102; KEGG R00451; MetaNetX MNXR97141

Genes: peg.1675, peg.1674, peg.1677, peg.953, peg.1641, peg.762, peg.1673